A KEGG organism pathway
Organism: Pantoea sp. X85 (Prokaryotes > Bacteria > Enterobacteria > Pantoea)
The steps and any description are KEGG's general ones. This genome's genes are matched to them by orthology.
Only part of this genome's gene assignments is listed here.

Reactions
* Acrylamide => Acrylic acid. Acrylic acid + Ammonia <=> Acrylamide + H2O (R05551, EC 3.5.1.4). Catalysed by amidase: P6287_18855.
* 2-Phenylacetamide => Phenylacetic acid. 2-Phenylacetamide + H2O <=> Phenylacetic acid + Ammonia (R02540, EC 3.5.1.4). Catalysed by amidase: P6287_18855.

Name of this pathway: Styrene degradation - Pantoea sp. X85
KEGG pathway pane00643
Class: Metabolism > Xenobiotics biodegradation and metabolism
